A KEGG organism pathway
Organism: Escherichia ruysiae (Prokaryotes > Bacteria > Enterobacteria > Escherichia) (part 1 of 2)
Derived from the reference map by orthology, which does not show that the pathway is active here.

Reaction sequence 1
1) beta-D-Glucose 6-phosphate <=> D-Glucono-1,5-lactone 6-phosphate. beta-D-Glucose 6-phosphate + NADP+ <=> D-Glucono-1,5-lactone 6-phosphate + NADPH + H+ (R02736, EC 1.1.1.363, 1.1.1.49). Catalysed by glucose-6-phosphate 1-dehydrogenase: zwf (OSH18_03955). Alternatively: beta-D-Glucose 6-phosphate + NAD+ <=> D-Glucono-1,5-lactone 6-phosphate + NADH + H+ (R10907, EC 1.1.1.363). Catalysed by glucose-6-phosphate 1-dehydrogenase: zwf.
2) D-Glucono-1,5-lactone 6-phosphate <=> 6-Phospho-D-gluconate. D-Glucono-1,5-lactone 6-phosphate + H2O <=> 6-Phospho-D-gluconate (R02035, EC 3.1.1.31). Catalysed by 6-phosphogluconolactonase: pgl (OSH18_05880).
3) 6-Phospho-D-gluconate <=> D-Ribulose 5-phosphate. 6-Phospho-D-gluconate + NADP+ <=> D-Ribulose 5-phosphate + CO2 + NADPH + H+ (R01528, EC 1.1.1.44). Catalysed by 6-phosphogluconate dehydrogenase: gndA (OSH18_00420). Alternatively: 6-Phospho-D-gluconate + NAD+ <=> D-Ribulose 5-phosphate + CO2 + NADH + H+ (R10221, EC 1.1.1.343). Catalysed by 6-phosphogluconate dehydrogenase: gndA.
4) D-Ribulose 5-phosphate <=> D-Xylulose 5-phosphate (R01529, EC 5.1.3.1). Catalysed by ribulose-phosphate 3-epimerase: rpe (OSH18_11085).
5) From the product of step 3: D-Ribulose 5-phosphate <=> D-Ribose 5-phosphate. D-Ribose 5-phosphate <=> D-Ribulose 5-phosphate (R01056, EC 5.3.1.6). Catalysed by ribose 5-phosphate isomerase A: rpiA (OSH18_17225).
6) D-Ribose 5-phosphate + D-Xylulose 5-phosphate <=> Sedoheptulose 7-phosphate + D-Glyceraldehyde 3-phosphate. Sedoheptulose 7-phosphate + D-Glyceraldehyde 3-phosphate <=> D-Ribose 5-phosphate + D-Xylulose 5-phosphate (R01641, EC 2.2.1.1). Catalysed by transketolase: tkt (OSH18_17100), tkt (OSH18_19180).
7) Sedoheptulose 7-phosphate + D-Glyceraldehyde 3-phosphate <=> D-Erythrose 4-phosphate + D-Fructose 6-phosphate (R08575, EC 2.2.1.2). Catalysed by transaldolase: tal (OSH18_09540), tal (OSH18_19185).
8) D-Erythrose 4-phosphate + D-Xylulose 5-phosphate <=> D-Fructose 6-phosphate + D-Glyceraldehyde 3-phosphate. D-Fructose 6-phosphate + D-Glyceraldehyde 3-phosphate <=> D-Erythrose 4-phosphate + D-Xylulose 5-phosphate (R01067, EC 2.2.1.1). Catalysed by transketolase: tkt.
9) D-Fructose 6-phosphate <=> alpha-D-Glucose 6-phosphate. alpha-D-Glucose 6-phosphate <=> D-Fructose 6-phosphate (R13199, EC 5.3.1.9). Catalysed by glucose-6-phosphate isomerase: pgi (OSH18_14570).
10) alpha-D-Glucose 6-phosphate <=> beta-D-Glucose 6-phosphate (R02739, EC 5.1.3.15, 5.3.1.9). Catalysed by glucose-6-phosphate 1-epimerase: OSH18_03580; glucose-6-phosphate isomerase: pgi.

Reaction sequence 2 (genes listed for only part of it)
1) Oxaloacetate + Propanoyl-CoA <=> 2-Methylcitrate. 2-Methylcitrate + CoA <=> Propanoyl-CoA + Oxaloacetate + H2O (R00931, EC 2.3.3.5). Catalysed by 2-methylcitrate synthase: prpC (OSH18_07735).
2) 2-Methylcitrate <=> 2-Methyl-trans-aconitate. Reaction R11263. No gene is listed for this step.
3) 2-Methyl-trans-aconitate <=> (Z)-But-2-ene-1,2,3-tricarboxylate. Reaction R11264. No gene is listed for this step.
* Alternative to steps 2-3: 2-Methylcitrate <=> (Z)-But-2-ene-1,2,3-tricarboxylate. 2-Methylcitrate <=> (Z)-But-2-ene-1,2,3-tricarboxylate + H2O (R04424, EC 4.2.1.79). Catalysed by 2-methylcitrate dehydratase: prpD (OSH18_07730).
4) (Z)-But-2-ene-1,2,3-tricarboxylate <=> (2S,3R)-3-Hydroxybutane-1,2,3-tricarboxylate. (2S,3R)-3-Hydroxybutane-1,2,3-tricarboxylate <=> (Z)-But-2-ene-1,2,3-tricarboxylate + H2O (R04425, EC 4.2.1.99). Catalysed by aconitate hydratase 2 / 2-methylisocitrate dehydratase: acnB (OSH18_09040); aconitate hydratase A / 2-methylisocitrate dehydratase: acnA (OSH18_01700).
5) (2S,3R)-3-Hydroxybutane-1,2,3-tricarboxylate <=> Succinate. (2S,3R)-3-Hydroxybutane-1,2,3-tricarboxylate <=> Pyruvate + Succinate (R00409, EC 4.1.3.30). Catalysed by isocitrate/methylisocitrate lyase: aceA (OSH18_14410); methylisocitrate lyase: prpB (OSH18_07740).
6) Succinate <=> Fumarate. Quinone + Succinate <=> Hydroquinone + Fumarate (R02164, EC 1.3.5.1). Catalysed by succinate dehydrogenase flavoprotein subunit: sdhA (OSH18_06090); succinate dehydrogenase iron-sulfur subunit: sdhB (OSH18_06085); succinate dehydrogenase cytochrome b subunit: sdhC (OSH18_06100); succinate dehydrogenase membrane anchor subunit: sdhD (OSH18_06095); succinate dehydrogenase flavoprotein subunit: frdA (OSH18_15120); succinate dehydrogenase iron-sulfur subunit: frdB (OSH18_15115); succinate dehydrogenase subunit C: frdC (OSH18_15110); succinate dehydrogenase subunit D: frdD (OSH18_15105).
7) Fumarate <=> (S)-Malate. (S)-Malate <=> Fumarate + H2O (R01082, EC 4.2.1.2). Catalysed by fumarate hydratase D: fumD (OSH18_03100); fumarate hydratase, class I: fumB (OSH18_02775), fumB (OSH18_14980); fumarate hydratase, class II: fumC (OSH18_02770); fumarate hydratase E: fumE (OSH18_17130).
8) (S)-Malate <=> Oxaloacetate. (S)-Malate + NAD+ <=> Oxaloacetate + NADH + H+ (R00342, EC 1.1.1.37). Catalysed by malate dehydrogenase: mdh (OSH18_10290). Alternatively: (S)-Malate + Quinone <=> Oxaloacetate + Hydroquinone (R00361, EC 1.1.5.4). Catalysed by malate dehydrogenase (quinone): mqo (OSH18_20240).

Reaction sequence 3
1) D-Galacturonate <=> D-Tagaturonate (R01983, EC 5.3.1.12). Catalysed by glucuronate isomerase: uxaC (OSH18_16155).
2) D-Tagaturonate <=> D-Altronate. D-Altronate + NAD+ <=> D-Tagaturonate + NADH + H+ (R02555, EC 1.1.1.58). Catalysed by tagaturonate reductase: uxaB (OSH18_02495).
3) D-Altronate <=> 2-Dehydro-3-deoxy-D-gluconate. D-Altronate <=> 2-Dehydro-3-deoxy-D-gluconate + H2O (R01540, EC 4.2.1.7). Catalysed by altronate hydrolase: uxaA (OSH18_16160).
4) 2-Dehydro-3-deoxy-D-gluconate <=> 2-Dehydro-3-deoxy-6-phospho-D-gluconate. ATP + 2-Dehydro-3-deoxy-D-gluconate <=> ADP + 2-Dehydro-3-deoxy-6-phospho-D-gluconate (R01541, EC 2.7.1.45). Catalysed by 2-dehydro-3-deoxygluconokinase: kdgK (OSH18_11785).
5) 2-Dehydro-3-deoxy-6-phospho-D-gluconate <=> Pyruvate + D-Glyceraldehyde 3-phosphate. 2-Dehydro-3-deoxy-6-phospho-D-gluconate <=> D-Glyceraldehyde 3-phosphate + Pyruvate (R05605, EC 4.1.2.14). Catalysed by 2-dehydro-3-deoxyphosphogluconate aldolase / (4S)-4-hydroxy-2-oxoglutarate aldolase: kdgA (OSH18_03945).

Reaction sequence 4
1) Sulfate <=> Adenylyl sulfate. ATP + Sulfate <=> Diphosphate + Adenylyl sulfate (R00529, EC 2.7.7.4). Catalysed by sulfate adenylyltransferase subunit 1: cysN (OSH18_17905); sulfate adenylyltransferase subunit 2: cysD (OSH18_17900).
2) Adenylyl sulfate <=> 3'-Phosphoadenylyl sulfate. ATP + Adenylyl sulfate <=> ADP + 3'-Phosphoadenylyl sulfate (R00509, EC 2.7.1.25). Catalysed by adenylylsulfate kinase: cysC (OSH18_17910).
3) 3'-Phosphoadenylyl sulfate <=> Sulfite. Thioredoxin + 3'-Phosphoadenylyl sulfate <=> Thioredoxin disulfide + Sulfite + Adenosine 3',5'-bisphosphate (R02021, EC 1.8.4.8). Catalysed by phosphoadenosine phosphosulfate reductase: cysH (OSH18_17885).
4) Sulfite <=> Hydrogen sulfide. Hydrogen sulfide + 3 NADP+ + 3 H2O <=> Sulfite + 3 NADPH + 3 H+ (R00858, EC 1.8.1.2). Catalysed by sulfite reductase (NADPH) flavoprotein alpha-component: cysJ (OSH18_17875); sulfite reductase (NADPH) hemoprotein beta-component: cysI (OSH18_17880).

Reaction sequence 5
1) Nitrate => Nitrite. Nitrite + Acceptor + H2O <=> Nitrate + Reduced acceptor (R00798, EC 1.7.99.-). Catalysed by nitrate reductase / nitrite oxidoreductase, alpha subunit: OSH18_01425, narZ (OSH18_02340); nitrate reductase / nitrite oxidoreductase, beta subunit: narH (OSH18_01430), narH (OSH18_02335); nitrate reductase gamma subunit: narI (OSH18_01440), narI (OSH18_02325); nitrate reductase (cytochrome): napA (OSH18_20265); nitrate reductase (cytochrome), electron transfer subunit: napB (OSH18_20280). Alternatively: Nitrate + Hydroquinone <=> Nitrite + Quinone + H2O (R09497, EC 1.7.5.1). Catalysed by nitrate reductase / nitrite oxidoreductase, alpha subunit: OSH18_01425, narZ; nitrate reductase / nitrite oxidoreductase, beta subunit: narH; nitrate reductase gamma subunit: narI. Alternatively: 2 Ferrocytochrome + Nitrate <=> 2 Ferricytochrome + Nitrite + H2O (R03071, EC 1.9.6.1). Catalysed by nitrate reductase (cytochrome): napA.
2) Nitrite <=> Ammonia. Ammonia + 3 NAD+ + 2 H2O <=> Nitrite + 3 NADH + 3 H+ (R00787, EC 1.7.1.15). Catalysed by nitrite reductase (NADH) large subunit: nirB (OSH18_10985); nitrite reductase (NADH) small subunit: nirD (OSH18_10990). Alternatively: Ammonia + 2 H2O + 6 Ferricytochrome c <=> Nitrite + 6 Ferrocytochrome c + 6 H+ (R05712, EC 1.7.2.2). Catalysed by nitrite reductase (cytochrome c-552): nrfA (OSH18_14790).

Reaction sequence 6
1) Acetyl-CoA <=> Acetyl phosphate. Acetyl-CoA + Orthophosphate <=> CoA + Acetyl phosphate (R00230, EC 2.3.1.8). Catalysed by phosphate acetyltransferase: pta (OSH18_19850).
2) Acetyl phosphate <=> Acetate. ATP + Acetate <=> ADP + Acetyl phosphate (R00315, EC 2.7.2.1). Catalysed by acetate kinase: ackA (OSH18_19855).

Reaction sequence 7 (genes listed for only part of it)
1) Acetyl-CoA <=> Pyruvate. 2 Reduced ferredoxin + Acetyl-CoA + CO2 + 2 H+ <=> 2 Oxidized ferredoxin + Pyruvate + CoA (R01196, EC 1.2.7.1). Catalysed by pyruvate-ferredoxin/flavodoxin oxidoreductase: nifJ (OSH18_02030). Alternatively: Pyruvate + CoA + Oxidized flavodoxin <=> Acetyl-CoA + CO2 + Reduced flavodoxin (R10866, EC 1.2.8.1). Catalysed by pyruvate-ferredoxin/flavodoxin oxidoreductase: nifJ.
2) Pyruvate <=> Phosphoenolpyruvate. ATP + Pyruvate + H2O <=> AMP + Phosphoenolpyruvate + Orthophosphate (R00199, EC 2.7.9.2). Catalysed by pyruvate, water dikinase: ppsA (OSH18_03245).
3) Phosphoenolpyruvate <=> Oxaloacetate. Orthophosphate + Oxaloacetate <=> H2O + Phosphoenolpyruvate + CO2 (R00345, EC 4.1.1.31). Catalysed by phosphoenolpyruvate carboxylase: ppc (OSH18_14100).
4) Oxaloacetate <=> (S)-Malate. Reaction R00342 (mdh), as in step 8 of reaction sequence 2.
5) (S)-Malate <=> Fumarate. Reaction R01082 (fumD, fumB, fumC, fumE), as in step 7 of reaction sequence 2.
6) Fumarate <=> Succinate. Reaction R02164 (sdhA, sdhB, sdhC, sdhD, frdA, frdB, frdC, frdD), as in step 6 of reaction sequence 2.
7) Succinate <=> Succinyl-CoA. ATP + Succinate + CoA <=> ADP + Orthophosphate + Succinyl-CoA (R00405, EC 6.2.1.5). Catalysed by succinyl-CoA synthetase alpha subunit: sucD (OSH18_06065); succinyl-CoA synthetase beta subunit: sucC (OSH18_06070).
8) Succinyl-CoA <=> 2-Oxoglutarate. Reaction R01197. No gene is listed for this step.
9) 2-Oxoglutarate <=> Isocitrate. Isocitrate + NADP+ <=> 2-Oxoglutarate + CO2 + NADPH + H+ (R00267, EC 1.1.1.42). Catalysed by isocitrate dehydrogenase: icd (OSH18_04085).
10) Isocitrate <=> cis-Aconitate. Isocitrate <=> cis-Aconitate + H2O (R01900, EC 4.2.1.3). Catalysed by aconitate hydratase: acnA, OSH18_05860; aconitate hydratase 2 / 2-methylisocitrate dehydratase: acnB.
11) cis-Aconitate <=> Citrate. Citrate <=> cis-Aconitate + H2O (R01325, EC 4.2.1.3). Catalysed by aconitate hydratase: acnA, OSH18_05860; aconitate hydratase 2 / 2-methylisocitrate dehydratase: acnB.
12) Citrate <=> (3S)-Citryl-CoA. Reaction R01322. No gene is listed for this step.
13) (3S)-Citryl-CoA <=> Oxaloacetate + Acetyl-CoA. Reaction R00354. No gene is listed for this step.

Reaction sequence 8 (genes listed for only part of it)
1) CO2 + D-Ribulose 1,5-bisphosphate <=> 3-Phospho-D-glycerate. Reaction R00024. No gene is listed for this step.
2) 3-Phospho-D-glycerate <=> 3-Phospho-D-glyceroyl phosphate. ATP + 3-Phospho-D-glycerate <=> ADP + 3-Phospho-D-glyceroyl phosphate (R01512, EC 2.7.2.3). Catalysed by phosphoglycerate kinase: pgk (OSH18_17170).
3) 3-Phospho-D-glyceroyl phosphate <=> D-Glyceraldehyde 3-phosphate. D-Glyceraldehyde 3-phosphate + Orthophosphate + NAD+ <=> 3-Phospho-D-glyceroyl phosphate + NADH + H+ (R01061, EC 1.2.1.12). Catalysed by glyceraldehyde 3-phosphate dehydrogenase (phosphorylating): gap (OSH18_02100), gapA (OSH18_03575).
4) D-Glyceraldehyde 3-phosphate <=> Glycerone phosphate (R01015, EC 5.3.1.1). Catalysed by triosephosphate isomerase (TIM): tpiA (OSH18_13895).
5) D-Glyceraldehyde 3-phosphate + Glycerone phosphate <=> D-Fructose 1,6-bisphosphate. D-Fructose 1,6-bisphosphate <=> Glycerone phosphate + D-Glyceraldehyde 3-phosphate (R01068, EC 4.1.2.13). Catalysed by fructose-bisphosphate aldolase, class II: fbaA (OSH18_17175); fructose-bisphosphate aldolase, class I: fbaB (OSH18_20790).
6) D-Fructose 1,6-bisphosphate <=> D-Fructose 6-phosphate. D-Fructose 1,6-bisphosphate + H2O <=> D-Fructose 6-phosphate + Orthophosphate (R00762, EC 3.1.3.11). Catalysed by fructose-1,6-bisphosphatase II: glpX (OSH18_13925); fructose-1,6-bisphosphatase I: fbp (OSH18_15520).
7) D-Fructose 6-phosphate + D-Glyceraldehyde 3-phosphate <=> D-Erythrose 4-phosphate + D-Xylulose 5-phosphate. Reaction R01067 (tkt), as in step 8 of reaction sequence 1.
8) D-Erythrose 4-phosphate + Glycerone phosphate <=> Sedoheptulose 1,7-bisphosphate. Sedoheptulose 1,7-bisphosphate <=> Glycerone phosphate + D-Erythrose 4-phosphate (R01829, EC 4.1.2.13). Catalysed by fructose-bisphosphate aldolase, class II: fbaA; fructose-bisphosphate aldolase, class I: fbaB.
9) From the product of step 7: D-Erythrose 4-phosphate + D-Fructose 6-phosphate <=> Sedoheptulose 7-phosphate + D-Glyceraldehyde 3-phosphate. Reaction R08575 (tal), as in step 7 of reaction sequence 1.
10) From the product of step 8: Sedoheptulose 1,7-bisphosphate <=> Sedoheptulose 7-phosphate. Reaction R01845. No gene is listed for this step.
11) Sedoheptulose 7-phosphate + D-Glyceraldehyde 3-phosphate <=> D-Ribose 5-phosphate + D-Xylulose 5-phosphate. Reaction R01641 (tkt), as in step 6 of reaction sequence 1.
12) D-Ribose 5-phosphate <=> D-Ribulose 5-phosphate. Reaction R01056 (rpiA), as in step 5 of reaction sequence 1.
13) From the product of step 11: D-Xylulose 5-phosphate <=> D-Ribulose 5-phosphate. Reaction R01529 (rpe), as in step 4 of reaction sequence 1.
14) D-Ribulose 5-phosphate <=> D-Ribulose 1,5-bisphosphate. Reaction R01523. No gene is listed for this step.

Reaction sequence 9 (genes listed for only part of it)
1) L-Lysine <=> 5-Aminopentanamide. Reaction R00449. No gene is listed for this step.
2) 5-Aminopentanamide <=> 5-Aminopentanoate. Reaction R02273. No gene is listed for this step.
3) 5-Aminopentanoate <=> 5-Oxopentanoate. 5-Aminopentanoate + 2-Oxoglutarate <=> 5-Oxopentanoate + L-Glutamate (R02274, EC 2.6.1.48). Catalysed by 4-aminobutyrate aminotransferase / (S)-3-amino-2-methylpropionate transaminase / 5-aminovalerate transaminase: gabT (OSH18_18370).
4) 5-Oxopentanoate <=> Glutarate. 5-Oxopentanoate + NAD+ + H2O <=> Glutarate + NADH + H+ (R02401, EC 1.2.1.20). Catalysed by succinate-semialdehyde dehydrogenase / glutarate-semialdehyde dehydrogenase: gabD (OSH18_18375).
5) Glutarate + 2-Oxoglutarate <=> (S)-2-Hydroxyglutarate + Succinate. Glutarate + 2-Oxoglutarate + Oxygen <=> (S)-2-Hydroxyglutarate + Succinate + CO2 (R12216, EC 1.14.11.64). Catalysed by glutarate dioxygenase: glaH (OSH18_18385).
6) (S)-2-Hydroxyglutarate <=> 2-Oxoglutarate. (S)-2-Hydroxyglutarate + Quinone <=> 2-Oxoglutarate + Hydroquinone (R12217, EC 1.1.5.13). Catalysed by (S)-2-hydroxyglutarate dehydrogenase: lhgO (OSH18_18380).
7) From the product of step 4: Glutarate <=> Glutaryl-CoA. Reaction R13035. No gene is listed for this step.
8) Glutaryl-CoA <=> Crotonoyl-CoA. Reaction R02488. No gene is listed for this step.
9) Crotonoyl-CoA <=> (S)-3-Hydroxybutanoyl-CoA. (S)-3-Hydroxybutanoyl-CoA <=> Crotonoyl-CoA + H2O (R03026, EC 4.2.1.17). Catalysed by 3-hydroxyacyl-CoA dehydrogenase / enoyl-CoA hydratase / 3-hydroxybutyryl-CoA epimerase: fadJ (OSH18_19635); 3-hydroxyacyl-CoA dehydrogenase / enoyl-CoA hydratase / 3-hydroxybutyryl-CoA epimerase / enoyl-CoA isomerase: fadB (OSH18_12400).
10) (S)-3-Hydroxybutanoyl-CoA <=> Acetoacetyl-CoA. (S)-3-Hydroxybutanoyl-CoA + NAD+ <=> Acetoacetyl-CoA + NADH + H+ (R01975, EC 1.1.1.35). Catalysed by 3-hydroxyacyl-CoA dehydrogenase / enoyl-CoA hydratase / 3-hydroxybutyryl-CoA epimerase: fadJ; 3-hydroxyacyl-CoA dehydrogenase / enoyl-CoA hydratase / 3-hydroxybutyryl-CoA epimerase / enoyl-CoA isomerase: fadB.
11) Acetoacetyl-CoA <=> Acetyl-CoA. 2 Acetyl-CoA <=> CoA + Acetoacetyl-CoA (R00238, EC 2.3.1.16, 2.3.1.9). Catalysed by acetyl-CoA C-acetyltransferase: OSH18_17525, atoB (OSH18_20170); acetyl-CoA acyltransferase: fadA (OSH18_12405), fadI (OSH18_19630).

Reaction sequence 10 (genes listed for only part of it)
1) L-Lysine <=> Cadaverine. Reaction R00462. No gene is listed for this step.
2) Cadaverine <=> 5-Aminopentanal. Cadaverine + 2-Oxoglutarate <=> 5-Aminopentanal + L-Glutamate (R12214, EC 2.6.1.82). Catalysed by putrescine aminotransferase: ygjG (OSH18_16240).
3) 5-Aminopentanal <=> 5-Aminopentanoate. 5-Aminopentanal + NAD+ + H2O <=> 5-Aminopentanoate + NADH + H+ (R12215, EC 1.2.1.19). Catalysed by aminobutyraldehyde dehydrogenase: patD (OSH18_02240).
4) 5-Aminopentanoate <=> 5-Oxopentanoate. Reaction R02274 (gabT), as in step 3 of reaction sequence 9.
5) 5-Oxopentanoate <=> Glutarate. Reaction R02401 (gabD), as in step 4 of reaction sequence 9.
6) Glutarate + 2-Oxoglutarate <=> (S)-2-Hydroxyglutarate + Succinate. Reaction R12216 (glaH), as in step 5 of reaction sequence 9.
7) (S)-2-Hydroxyglutarate <=> 2-Oxoglutarate. Reaction R12217 (lhgO), as in step 6 of reaction sequence 9.

Reaction sequence 11
1) Ascorbate <=> L-Ascorbate 6-phosphate. Protein N(pi)-phospho-L-histidine + Ascorbate <=> Protein histidine + L-Ascorbate 6-phosphate (R07671, EC 2.7.1.194). Catalysed by ascorbate PTS system EIIB component: ulaB (OSH18_15315).
2) L-Ascorbate 6-phosphate <=> 3-Dehydro-L-gulonate 6-phosphate. L-Ascorbate 6-phosphate + H2O <=> 3-Dehydro-L-gulonate 6-phosphate (R07677, EC 3.1.1.-). Catalysed by L-ascorbate 6-phosphate lactonase: ulaG (OSH18_15305).
3) 3-Dehydro-L-gulonate 6-phosphate <=> L-Xylulose 5-phosphate. 3-Dehydro-L-gulonate 6-phosphate + H+ <=> L-Xylulose 5-phosphate + CO2 (R07125, EC 4.1.1.85). Catalysed by 3-dehydro-L-gulonate-6-phosphate decarboxylase: ulaD (OSH18_12120), ulaD (OSH18_15325).
4) L-Xylulose 5-phosphate <=> L-Ribulose 5-phosphate. L-Ribulose 5-phosphate <=> L-Xylulose 5-phosphate (R03244, EC 5.1.3.22). Catalysed by L-ribulose-5-phosphate 3-epimerase: OSH18_12125, ulaE (OSH18_15330).
5) L-Ribulose 5-phosphate <=> D-Xylulose 5-phosphate (R05850, EC 5.1.3.4). Catalysed by L-ribulose-5-phosphate 4-epimerase: araD (OSH18_09310), araD (OSH18_12130), ulaF (OSH18_15335).

Further reactions
* Acetyl-CoA <=> Malonyl-CoA. ATP + Acetyl-CoA + HCO3- <=> ADP + Orthophosphate + Malonyl-CoA (R00742, EC 6.4.1.2). Catalysed by acetyl-CoA carboxylase, biotin carboxylase subunit: accC (OSH18_10395); acetyl-CoA carboxylase carboxyl transferase subunit alpha: accA (OSH18_08690); acetyl-CoA carboxylase carboxyl transferase subunit beta: accD (OSH18_19755); acetyl-CoA carboxylase biotin carboxyl carrier protein: accB (OSH18_10390).
* 3-Hydroxypropionyl-CoA <=> Propenoyl-CoA. 3-Hydroxypropionyl-CoA <=> Propenoyl-CoA + H2O (R03045, EC 4.2.1.17). Catalysed by 3-hydroxyacyl-CoA dehydrogenase / enoyl-CoA hydratase / 3-hydroxybutyryl-CoA epimerase: fadJ; 3-hydroxyacyl-CoA dehydrogenase / enoyl-CoA hydratase / 3-hydroxybutyryl-CoA epimerase / enoyl-CoA isomerase: fadB.
* Propenoyl-CoA <=> Propanoyl-CoA. Propanoyl-CoA + NADP+ <=> Propenoyl-CoA + NADPH + H+ (R00919, EC 1.3.1.-). Catalysed by acrylyl-CoA reductase (NADPH): OSH18_10375.
* (R)-Methylmalonyl-CoA <=> Succinyl-CoA (R00833, EC 5.4.99.2). Catalysed by methylmalonyl-CoA mutase: scpA (OSH18_17215).
* 2-Hydroxymuconate <=> gamma-Oxalocrotonate (R03966, EC 5.3.2.6). Catalysed by 4-oxalocrotonate tautomerase: pptA (OSH18_02305).
* Acetaldehyde <=> Acetyl-CoA. Acetaldehyde + CoA + NAD+ <=> Acetyl-CoA + NADH + H+ (R00228, EC 1.2.1.10). Catalysed by aldehyde dehydrogenase: OSH18_19230; acetaldehyde dehydrogenase / alcohol dehydrogenase: adhE (OSH18_01500).
* 2-Hydroxy-5-methyl-cis,cis-muconate <=> 2-Oxo-5-methyl-cis-muconate (R05389, EC 5.3.2.6). Catalysed by 4-oxalocrotonate tautomerase: pptA.
* Oxaloacetate + Acetyl-CoA <=> Citrate. Citrate + CoA <=> Acetyl-CoA + H2O + Oxaloacetate (R00351, EC 2.3.3.1, 2.3.3.5). Catalysed by citrate synthase: gltA (OSH18_06110); 2-methylcitrate synthase: prpC.
* Isocitrate <=> Oxalosuccinate. Isocitrate + NADP+ <=> Oxalosuccinate + NADPH + H+ (R01899, EC 1.1.1.42). Catalysed by isocitrate dehydrogenase: icd.
* Oxalosuccinate <=> 2-Oxoglutarate. Oxalosuccinate <=> 2-Oxoglutarate + CO2 (R00268, EC 1.1.1.42). Catalysed by isocitrate dehydrogenase: icd.
* 2-Oxoglutarate <=> L-Glutamate. L-Glutamate + NADP+ + H2O <=> 2-Oxoglutarate + Ammonia + NADPH + H+ (R00248, EC 1.4.1.13, 1.4.1.4). Catalysed by glutamate dehydrogenase (NADP+): gdhA (OSH18_03530); glutamate synthase (NADPH) large chain: gltB (OSH18_10210); glutamate synthase (NADPH) small chain: gltD (OSH18_10215).
* L-Lysine <=> D-Lysine (R00460, EC 5.1.1.10). Catalysed by amino-acid racemase: OSH18_17545.
* 2-Oxoadipate <=> (R)-2-Hydroxyglutarate. 2-Oxoadipate + Oxygen <=> (R)-2-Hydroxyglutarate + CO2 (R13011, EC 1.13.11.93). Catalysed by 2-oxoadipate dioxygenase/decarboxylase: OSH18_02145.
* (R)-2-Hydroxyglutarate <=> 2-Oxoglutarate (R13036, EC 1.1.-.-). Catalysed by (R)-2-hydroxyglutarate dehydrogenase: OSH18_03165.
* Glycine <=> L-Serine. 5,10-Methylenetetrahydrofolate + Glycine + H2O <=> Tetrahydrofolate + L-Serine (R00945, EC 2.1.2.1). Catalysed by glycine hydroxymethyltransferase: glyA (OSH18_18805).
* Hydroxypyruvate <=> D-Glycerate. D-Glycerate + NAD+ <=> Hydroxypyruvate + NADH + H+ (R01388, EC 1.1.1.81). Catalysed by glyoxylate/hydroxypyruvate/2-ketogluconate reductase: ghrB (OSH18_11970); glyoxylate/hydroxypyruvate reductase: ghrA (OSH18_04610).
* D-Glycerate <=> 2-Phospho-D-glycerate. D-Glycerate + ATP <=> 2-Phospho-D-glycerate + ADP (R08572, EC 2.7.1.165). Catalysed by glycerate 2-kinase: glxK (OSH18_06905), garK (OSH18_16005).
* 2-Phospho-D-glycerate <=> Phosphoenolpyruvate. 2-Phospho-D-glycerate <=> Phosphoenolpyruvate + H2O (R00658, EC 4.2.1.11). Catalysed by enolase 1/2/3: eno (OSH18_17810).
* 5-Carboxy-2-pentenoyl-CoA <=> (3S)-3-Hydroxyadipyl-CoA. 5-Carboxy-2-pentenoyl-CoA + H2O <=> (3S)-3-Hydroxyadipyl-CoA (R06942, EC 4.2.1.17). Catalysed by 3-hydroxyacyl-CoA dehydrogenase / enoyl-CoA hydratase / 3-hydroxybutyryl-CoA epimerase: fadJ; 3-hydroxyacyl-CoA dehydrogenase / enoyl-CoA hydratase / 3-hydroxybutyryl-CoA epimerase / enoyl-CoA isomerase: fadB.
* (3S)-3-Hydroxyadipyl-CoA <=> 3-Oxoadipyl-CoA. (3S)-3-Hydroxyadipyl-CoA + NAD+ <=> 3-Oxoadipyl-CoA + NADH + H+ (R06941, EC 1.1.1.35). Catalysed by 3-hydroxyacyl-CoA dehydrogenase / enoyl-CoA hydratase / 3-hydroxybutyryl-CoA epimerase: fadJ; 3-hydroxyacyl-CoA dehydrogenase / enoyl-CoA hydratase / 3-hydroxybutyryl-CoA epimerase / enoyl-CoA isomerase: fadB.
* 3-Oxoadipyl-CoA <=> Succinyl-CoA. Succinyl-CoA + Acetyl-CoA <=> CoA + 3-Oxoadipyl-CoA (R00829, EC 2.3.1.16). Catalysed by acetyl-CoA acyltransferase: fadA, fadI.
* Acetate <=> Acetyl-CoA. ATP + Acetate + CoA <=> AMP + Diphosphate + Acetyl-CoA (R00235, EC 6.2.1.1). Catalysed by acetyl-CoA synthetase: acs (OSH18_14785).
* CO2 <=> Formate. CO2 + Hydrogen <=> Formate (R12754, EC 1.17.98.5). Catalysed by formate dehydrogenase (hydrogenase) / hydrogen-dependent carbon dioxide reductase: fdhF (OSH18_14835).
* 10-Formyltetrahydrofolate <=> 5,10-Methenyltetrahydrofolate. 5,10-Methenyltetrahydrofolate + H2O <=> 10-Formyltetrahydrofolate + H+ (R01655, EC 3.5.4.9). Catalysed by methylenetetrahydrofolate dehydrogenase (NADP+) / methenyltetrahydrofolate cyclohydrolase: folD (OSH18_06830).
* 5,10-Methenyltetrahydrofolate <=> 5,10-Methylenetetrahydrofolate. 5,10-Methylenetetrahydrofolate + NADP+ <=> 5,10-Methenyltetrahydrofolate + NADPH (R01220, EC 1.5.1.5). Catalysed by methylenetetrahydrofolate dehydrogenase (NADP+) / methenyltetrahydrofolate cyclohydrolase: folD.
* 5,10-Methylenetetrahydrofolate <=> 5-Methyltetrahydrofolate. 5-Methyltetrahydrofolate + NAD+ <=> 5,10-Methylenetetrahydrofolate + NADH + H+ (R07168, EC 1.5.1.54). Catalysed by methylenetetrahydrofolate reductase (NADH): metF (OSH18_14030).
* (2R)-3-Sulfolactate <=> 3-Sulfopyruvate. (2R)-3-Sulfolactate + NAD+ <=> 3-Sulfopyruvate + NADH + H+ (R07136, EC 1.1.1.37). Catalysed by malate dehydrogenase: mdh.
* L-Aspartate <=> 4-Phospho-L-aspartate. ATP + L-Aspartate <=> ADP + 4-Phospho-L-aspartate (R00480, EC 2.7.2.4). Catalysed by aspartate kinase: lysC (OSH18_14565); bifunctional aspartokinase / homoserine dehydrogenase 1: thrA (OSH18_09570); bifunctional aspartokinase / homoserine dehydrogenase 2: metL (OSH18_14025).
* 4-Phospho-L-aspartate <=> L-Aspartate 4-semialdehyde. L-Aspartate 4-semialdehyde + Orthophosphate + NADP+ <=> 4-Phospho-L-aspartate + NADPH + H+ (R02291, EC 1.2.1.11). Catalysed by aspartate-semialdehyde dehydrogenase: asd (OSH18_11330).
* D-Fructose 6-phosphate <=> D-Fructose 1,6-bisphosphate. ATP + D-Fructose 6-phosphate <=> ADP + D-Fructose 1,6-bisphosphate (R00756, EC 2.7.1.11). Catalysed by 6-phosphofructokinase 1: pfkA (OSH18_13880); 6-phosphofructokinase 2: pfkB (OSH18_03345).
* 6-Phospho-D-gluconate <=> 2-Dehydro-3-deoxy-6-phospho-D-gluconate. 6-Phospho-D-gluconate <=> 2-Dehydro-3-deoxy-6-phospho-D-gluconate + H2O (R02036, EC 4.2.1.12). Catalysed by phosphogluconate dehydratase: edd (OSH18_03950).
* Oxaloacetate <=> Phosphoenolpyruvate. ATP + Oxaloacetate <=> ADP + Phosphoenolpyruvate + CO2 (R00341, EC 4.1.1.49). Catalysed by phosphoenolpyruvate carboxykinase (ATP): pckA (OSH18_11170).
* (S)-Malate <=> Pyruvate + CO2. (S)-Malate + NADP+ <=> Pyruvate + CO2 + NADPH + H+ (R00216, EC 1.1.1.40). Catalysed by malate dehydrogenase (oxaloacetate-decarboxylating)(NADP+): maeB (OSH18_19190).
* Acetaldehyde <=> Acetate. Acetaldehyde + NADP+ + H2O <=> Acetate + NADPH + H+ (R00711, EC 1.2.1.-). Catalysed by aldehyde dehydrogenase: aldB (OSH18_13790).
* Glycolate <=> Glyoxylate. Glycolate + NADP+ <=> Glyoxylate + NADPH + H+ (R00465, EC 1.1.1.79). Catalysed by glyoxylate/hydroxypyruvate/2-ketogluconate reductase: ghrB; glyoxylate/hydroxypyruvate reductase: ghrA.
* Glycolate <=> Glyoxylate. Glycolate + Oxygen <=> Glyoxylate + Hydrogen peroxide (R00475, EC 1.1.3.15). Catalysed by glycolate dehydrogenase FAD-linked subunit: glcD (OSH18_16700); glycolate dehydrogenase FAD-binding subunit: glcE (OSH18_16705); glycolate dehydrogenase iron-sulfur subunit: glcF (OSH18_16710).
* Glycolate <=> Glyoxylate. Glycolate + Acceptor <=> Glyoxylate + Reduced acceptor (R00476, EC 1.1.99.14). Catalysed by glycolate dehydrogenase FAD-linked subunit: glcD; glycolate dehydrogenase FAD-binding subunit: glcE; glycolate dehydrogenase iron-sulfur subunit: glcF.
* (S)-Malate <=> Glyoxylate. (S)-Malate + CoA <=> Acetyl-CoA + H2O + Glyoxylate (R00472, EC 2.3.3.9). Catalysed by malate synthase: aceB (OSH18_14405), glcB (OSH18_16720).
* Pyruvate <=> Phosphoenolpyruvate. ATP + Pyruvate <=> ADP + Phosphoenolpyruvate (R00200, EC 2.7.1.40). Catalysed by pyruvate kinase: pykF (OSH18_03110), pyk (OSH18_03965).
* Pyruvate <=> Acetyl-CoA. Pyruvate + CoA + NAD+ <=> Acetyl-CoA + CO2 + NADH + H+ (R00209, EC 1.2.1.104). Catalysed by pyruvate dehydrogenase E1 component: aceE (OSH18_09060); dihydrolipoyl dehydrogenase: lpdA (OSH18_09050); pyruvate dehydrogenase E2 component (dihydrolipoyllysine-residue acetyltransferase): aceF (OSH18_09055).
* Pyruvate <=> Acetyl-CoA. Acetyl-CoA + Formate <=> CoA + Pyruvate (R00212, EC 2.3.1.54). Catalysed by formate C-acetyltransferase: pflB (OSH18_05120), tdcE (OSH18_16040).
* Succinate semialdehyde <=> Succinate. Succinate semialdehyde + NAD+ + H2O <=> Succinate + NADH + H+ (R00713, EC 1.2.1.16, 1.2.1.24). Catalysed by succinate-semialdehyde dehydrogenase / glutarate-semialdehyde dehydrogenase: gabD; succinate-semialdehyde dehydrogenase: sad (OSH18_02515).
* Succinate semialdehyde <=> Succinate. Succinate semialdehyde + NADP+ + H2O <=> Succinate + NADPH + H+ (R00714, EC 1.2.1.16, 1.2.1.79). Catalysed by succinate-semialdehyde dehydrogenase / glutarate-semialdehyde dehydrogenase: gabD; succinate-semialdehyde dehydrogenase: sad.
* L-Glutamate <=> L-Glutamine. 2 L-Glutamate + NADP+ <=> L-Glutamine + 2-Oxoglutarate + NADPH + H+ (R00114, EC 1.4.1.13). Catalysed by glutamate synthase (NADPH) large chain: gltB; glutamate synthase (NADPH) small chain: gltD.
* 2-Oxoglutarate <=> Succinyl-CoA. 2-Oxoglutarate + CoA + NAD+ <=> Succinyl-CoA + CO2 + NADH + H+ (R08549, EC 1.2.1.105). Catalysed by 2-oxoglutarate dehydrogenase E1 component: sucA (OSH18_06080); dihydrolipoyl dehydrogenase: lpdA; 2-oxoglutarate dehydrogenase E2 component (dihydrolipoamide succinyltransferase): odhB (OSH18_06075).
* L-Glutamate <=> 4-Aminobutanoate. L-Glutamate <=> 4-Aminobutanoate + CO2 (R00261, EC 4.1.1.15). Catalysed by glutamate decarboxylase: OSH18_02425, OSH18_11740.

Name of this pathway: Microbial metabolism in diverse environments - Escherichia ruysiae
KEGG pathway eruy01120
Class: Pathway map
